One subsystem of 2702.338 (emmamglass/bacterialvaginosis_interactions), a genome-scale metabolic model of Gardnerella vaginalis: 11 reactions and 8 genes.
The model file names no subsystems; reactions are grouped by the subsystem or pathway that their identifiers have in BiGG, VMH, KEGG or MetaCyc, so a group may be only a fragment of its pathway.
Gene identifiers with a prefix, such as fmo:C4N19_01830, appear to be sequence matches in KEGG and can belong to other species.

reaction | equation | compartment | EC | gene rule | PMID
Gtp 8,9-Hydrolase | GTP + H2O -> Formamidopyrimidine nucleoside triphosphate + H+ | cytosol | 3.5.4.16 | fmo:C4N19_01830 | -
Formamidopyrimidine Nucleoside Triphosphate Amidohydrolase | H2O + Formamidopyrimidine nucleoside triphosphate <-> Formate + 2,5-Diaminopyrimidine nucleoside triphosphate + H+ | cytosol | 3.5.4.16 | fmo:C4N19_01830 | -
2,5-Diaminopyrimidine Nucleoside Triphosphate Mutase | 2,5-Diaminopyrimidine nucleoside triphosphate <-> 2,5-Diamino-6-(5'-triphosphoryl-3',4'-trihydroxy-2'-oxopentyl)- amino-4-oxopyrimidine | cytosol | 3.5.4.16 | fmo:C4N19_01830 | -
2-Amino-4-Hydroxy-6-(Erythro-1,2,3-Trihydroxypropyl) Dihydropteridine Triphosphate Hydrolase | 2,5-Diamino-6-(5'-triphosphoryl-3',4'-trihydroxy-2'-oxopentyl)- amino-4-oxopyrimidine -> 7,8-Dihydroneopterin 3'-triphosphate + H2O | cytosol | 3.5.4.16 | fmo:C4N19_01830 | -
Dihydroneopterin Aldolase | Dihydroneopterin <-> Glycolaldehyde + 6-hydroxymethyl dihydropterin | cytosol | 4.1.2.25 | gvg:HMPREF0421_20443 or xya:ET471_03330 | -
2-amino-4-hydroxy-6-hydroxymethyldihydropteridine diphosphokinase | 6-hydroxymethyl dihydropterin + ATP <-> 2-Amino-4-hydroxy-6-hydroxymethyl-7-8-dihydropteridinediphosphate + AMP + 2 H+ | cytosol | 2.7.6.3 | gvg:HMPREF0421_20443 or xya:ET471_03330 or gva:HMPREF0424_0664 | -
(2-amino-4-hydroxy-7,8-dihydropteridin-6-yl)methyl-diphosphate:4-aminobenzoate 2-amino-4-hydroxydihydropteridine-6-methenyltransferase | ABEE + 2-Amino-4-hydroxy-6-hydroxymethyl-7-8-dihydropteridinediphosphate -> Dihydropteroate + PPi | cytosol | 2.5.1.15 | gva:HMPREF0424_0665 | -
2-Amino-4-hydroxy-6-hydroxymethyl-7,8-dihydropteridine:4- | ABEE + 6-hydroxymethyl dihydropterin <-> H2O + Dihydropteroate | cytosol | 2.5.1.15 | gva:HMPREF0424_0665 | -
7,8-dihydrofolate synthetase | ATP + L-Glutamate + Dihydropteroate -> Dihydrofolate + ADP + Phosphate + H+ | cytosol | 6.3.2.12, 6.3.2.17 | gva:HMPREF0424_0464 | -
Molybdenum Cofactor Biosynthesis Protein 1 | H2O + GTP -> 8-amino-2,12,12-trihydroxy-4,4a,5a,6,9,10,11,11a,12,12a-decahydro-[1,3,2]dioxaphosphinino[4',5':5,6]pyrano[3,2-g]pteridine 2-oxide + PPi + H+ | cytosol | 4.1.99.18 | mtuh:I917_06110 | -
Aminodeoxychorismate Synthase | L-Glutamine + Chorismate <-> ADC + L-Glutamate | cytosol | 2.6.1.85 | rha:RHA1_ro06665 | -

Subsystem: Folate biosynthesis